Bacillus subtilis 46.1-3 (Dengtongchu/Genome-metabolic-model): Glycolysis / Gluconeogenesis
Organism: Bacillus subtilis
20 reactions and 28 genes.
The model file names no subsystems; reactions are grouped by the subsystem or pathway that their identifiers have in BiGG, VMH, KEGG or MetaCyc, so a group may be only a fragment of its pathway.

- Ethanol + Nicotinamide adenine dinucleotide phosphate ⇌ Acetaldehyde + H+ + Nicotinamide adenine dinucleotide phosphate - reduced in the cytosol. Alcohol dehydrogenase (ethanol, NADP) (EC 1.1.1.1, 1.1.1.184, 1.1.1.2, 1.1.1.21, 1.1.1.71), encoded by NODE_30_length_55098_cov_100_763559_48. KEGG R00746; MetaNetX MNXR95726.
- D-Glycerate 2-phosphate ⇌ H2O + Phosphoenolpyruvate in the cytosol. Enolase (EC 4.2.1.11), encoded by NODE_5_length_142909_cov_105_959085_49. Rhea 10164, 10165; KEGG R00658; MetaNetX MNXR97932.
- ADP + H+ + Phosphoenolpyruvate → ATP + Pyruvate in the cytosol. Pyruvate kinase (EC 2.7.1.40), encoded by NODE_3_length_177341_cov_106_216489_158. Rhea 18157, 18158; KEGG R00200; MetaNetX MNXR103371.
- L-Lactate + Nicotinamide adenine dinucleotide ⇌ H+ + Nicotinamide adenine dinucleotide - reduced + Pyruvate in the cytosol. L-lactate dehydrogenase (EC 1.1.1.27), encoded by NODE_6_length_140871_cov_106_585337_48. Rhea 23444, 23445; KEGG R00703; MetaNetX MNXR101040.
- Coenzyme A + Nicotinamide adenine dinucleotide + Pyruvate → Acetyl-CoA + CO2 + Nicotinamide adenine dinucleotide - reduced in the cytosol. Pyruvate dehydrogenase (EC 1.2.1.51, 1.2.4.1, 1.8.1.4, 2.3.1.12), encoded by NODE_10_length_104153_cov_97_679032_103 and NODE_10_length_104153_cov_97_679032_104 and NODE_10_length_104153_cov_97_679032_105 and NODE_10_length_104153_cov_97_679032_106. Rhea 28042, 28043; KEGG R00209; MetaNetX MNXR102425.
- ATP + H2O + Pyruvate → AMP + 2 H+ + Phosphoenolpyruvate + Phosphate in the cytosol. Phosphoenolpyruvate synthase (EC 2.7.9.2), encoded by NODE_1_length_223798_cov_105_673043_204. Rhea 11364, 11365; KEGG R00199; MetaNetX MNXR103140.
- D-Glucose 1-phosphate + H2O → D-Glucose + Phosphate in the cytosol. Glucose-1-phosphatase (EC 3.1.3.10), encoded by NODE_22_length_63640_cov_109_780409_26. Rhea 19933, 19934; KEGG R00304; MetaNetX MNXR99844.
- ATP + D-Glucose → ADP + D-Glucose 6-phosphate + H+ in the cytosol. Hexokinase (D-glucose:ATP) (EC 2.7.1.1, 2.7.1.2), encoded by NODE_8_length_138059_cov_95_423521_31. Rhea 17825, 17826; KEGG R00299; MetaNetX MNXR100612.
- D-Glucose 6-phosphate + H2O → D-Glucose + Phosphate in the cytosol. Glucose-6-phosphate phosphatase (EC 3.1.3.58, 3.1.3.9), encoded by NODE_1_length_223798_cov_105_673043_91. Rhea 16689, 16690; KEGG R00303; MetaNetX MNXR99912.
- D-Glucose 6-phosphate ⇌ D-Fructose 6-phosphate in the cytosol. Glucose-6-phosphate isomerase (EC 5.3.1.9), encoded by NODE_34_length_40571_cov_103_305470_8. MetaNetX MNXR102535.
- ATP + D-Fructose 6-phosphate → ADP + D-Fructose 1,6-bisphosphate + H+ in the cytosol. Phosphofructokinase (EC 2.7.1.11), encoded by NODE_3_length_177341_cov_106_216489_159. Rhea 16109, 16110; MetaNetX MNXR102507.
- D-Fructose 1,6-bisphosphate ⇌ Dihydroxyacetone phosphate + Glyceraldehyde 3-phosphate in the cytosol. Fructose-bisphosphate aldolase (EC 4.1.2.13), encoded by NODE_1_length_223798_cov_105_673043_4 or NODE_22_length_63640_cov_109_780409_38. Rhea 14729, 14730; KEGG R01068; MetaNetX MNXR99459.
- Dihydroxyacetone phosphate ⇌ Glyceraldehyde 3-phosphate in the cytosol. Triose-phosphate isomerase (EC 5.3.1.1), encoded by NODE_5_length_142909_cov_105_959085_51. Rhea 18585, 18586; KEGG R01015; MetaNetX MNXR104918.
- Glyceraldehyde 3-phosphate + Nicotinamide adenine dinucleotide + Phosphate ⇌ 3-Phospho-D-glyceroyl phosphate + H+ + Nicotinamide adenine dinucleotide - reduced in the cytosol. Glyceraldehyde-3-phosphate dehydrogenase (EC 1.2.1.12, 1.2.1.59), encoded by NODE_5_length_142909_cov_105_959085_53. Rhea 10300, 10301; KEGG R01061; MetaNetX MNXR100040.
- 3-Phospho-D-glyceroyl phosphate + H+ + Nicotinamide adenine dinucleotide phosphate - reduced → Glyceraldehyde 3-phosphate + Nicotinamide adenine dinucleotide phosphate + Phosphate in the cytosol. Glyceraldehyde-3-phosphate dehydrogenase (NAD(P)+) (phosphorylating) (EC 1.2.1.13, 1.2.1.59), encoded by NODE_3_length_177341_cov_106_216489_142. Rhea 10296, 10297; KEGG R01063; MetaNetX MNXR100041.
- 3-Phospho-D-glycerate + ATP ⇌ 3-Phospho-D-glyceroyl phosphate + ADP in the cytosol. Phosphoglycerate kinase (EC 2.7.2.3), encoded by NODE_5_length_142909_cov_105_959085_52. Rhea 14801, 14802; KEGG R01512; MetaNetX MNXR102538.
- D-Fructose 1,6-bisphosphate + H2O → D-Fructose 6-phosphate + Phosphate in the cytosol. Fructose-bisphosphatase (EC 3.1.3.11), encoded by NODE_1_length_223798_cov_105_673043_7 or NODE_22_length_63640_cov_109_780409_26 or NODE_53_length_18699_cov_107_549516_16. Rhea 11064, 11065; MetaNetX MNXR99465.
- Dihydrolipolprotein H2S2X + Nicotinamide adenine dinucleotide → H+ + Lipoylprotein S2X + Nicotinamide adenine dinucleotide - reduced in the cytosol. Glycine-cleavage complex (EC 1.8.1.4), encoded by NODE_8_length_138059_cov_95_423521_61. KEGG R03815; MetaNetX MNXR100069.
- ATP + D-Glucose 1-phosphate + H+ → ADPglucose + Diphosphate in the cytosol. Glucose-1-phosphate adenylyltransferase (EC 2.7.7.27), encoded by NODE_13_length_87913_cov_97_447059_58 or NODE_15_length_78103_cov_103_926529_73 or NODE_15_length_78103_cov_103_926529_74. Rhea 12120, 12121; KEGG R00948; MetaNetX MNXR100243.
- D-Glycerate 2-phosphate ⇌ 3-Phospho-D-glycerate in the cytosol. Phosphoglycerate mutase (EC 5.4.2.1, 5.4.2.11, 5.4.2.12), encoded by NODE_20_length_66220_cov_101_777363_19 or NODE_5_length_142909_cov_105_959085_50. Rhea 15901, 15902; KEGG R01518; MetaNetX MNXR102547.